glycine biosynthesis II in an organism or community that the file does not name
Subsystem of Rpom_02 (C-CoMP-STC/rpom-fba), a genome-scale metabolic model of an organism or community that the file does not name. It holds 3 reactions.
The model file names no subsystems; reactions are grouped by the subsystem or pathway that their identifiers have in BiGG, VMH, KEGG or MetaCyc, so a group may be only a fragment of its pathway.

reaction | equation | compartment | EC | gene rule | PMID
GCVP-RXN: P-protein | glycine + a [glycine-cleavage complex H protein] N6-lipoyl-L-lysine + H+ <=> a [glycine-cleavage complex H protein] N6-aminomethyldihydrolipoyl-L-lysine + CO2 | cytosol | 1.4.4.2 | - | -
GCVT-RXN: S-aminomethyldihydrolipoylprotein:(6S)-tetrahydrofolate aminomethyltransferase (ammonia-forming) | a [glycine-cleavage complex H protein] N6-aminomethyldihydrolipoyl-L-lysine + a tetrahydrofolate <=> ammonium + a [glycine-cleavage complex H protein] N6-dihydrolipoyl-L-lysine + a 5,10-methylenetetrahydrofolate | cytosol | 2.1.2.10 | - | -
RXN-8629 | a [glycine-cleavage complex H protein] N6-dihydrolipoyl-L-lysine + NAD+ <=> NADH + a [glycine-cleavage complex H protein] N6-lipoyl-L-lysine + H+ | cytosol | 1.8.1.4 | - | -